1261058.4 (emmamglass/bacterialvaginosis_interactions): Glyoxylate and dicarboxylate metabolism
Organism: Gardnerella vaginalis JCP7276
3 reactions and 4 genes.
The model file names no subsystems; reactions are grouped by the subsystem or pathway that their identifiers have in BiGG, VMH, KEGG or MetaCyc, so a group may be only a fragment of its pathway.
Identifiers like gvh:HMPREF9231_0751 are KEGG genes, often of other species, which seem to stand in for this genome's matching genes.

- 2-Phosphoglycolate + H2O -> Glycolate + Phosphate in the cytosol. Phosphoglycolate Phosphatase, Glyoxysomal (EC 3.1.3.18), encoded by gvh:HMPREF9231_0751 or cgy:CGLY_10085.
- H2O + 10-Formyltetrahydrofolate <-> Formate + H+ + Tetrahydrofolate in the cytosol. Formyltetrahydrofolate Hydrolase (EC 3.5.1.10), encoded by hae:halTADL_3051.
- 1,2-Ethanediol + NAD <-> NADH + H+ + Glycolaldehyde in the cytosol. 1,2-Ethanediol:Nad+ Oxidoreductase (EC 1.1.1.77), encoded by gvh:HMPREF9231_0868.

Genes: gvh:HMPREF9231_0751, cgy:CGLY_10085, hae:halTADL_3051, gvh:HMPREF9231_0868